Terpenoid backbone biosynthesis in Haemophilus influenzae 2019
Subsystem of 1232659.5 (emmamglass/Bacterial_Pathogens_GENRE_Database), a genome-scale metabolic model of Haemophilus influenzae 2019. It holds 11 reactions and 10 genes.
The model file names no subsystems; reactions are grouped by the subsystem or pathway that their identifiers have in BiGG, VMH, KEGG or MetaCyc, so a group may be only a fragment of its pathway.
Gene identifiers with a prefix, such as hiq:CGSHiGG_04650, appear to be sequence matches in KEGG and can belong to other species.

- 2-C-methyl-D-erythritol2-4-cyclodiphosphate + 2 Reducedferredoxin + 2 H+ ⇌ 1-Hydroxy-2-methyl-2-butenyl 4-diphosphate + 2 Oxidizedferredoxin + H2O in the cytosol. (E)-4-hydroxy-3-methylbut-2-en-1-yl-diphosphate:oxidized ferredoxin (EC 1.17.7.1), encoded by hiq:CGSHiGG_04650.
- NADH + H+ + 1-Hydroxy-2-methyl-2-butenyl 4-diphosphate → H2O + NAD + DMAPP in the cytosol. (E)-4-hydroxy-3-methylbut-2-en-1-yl diphosphate reductase (EC 1.17.1.2), encoded by sth:STH1670 or hip:CGSHiEE_06935.
- Isopentenyldiphosphate + DMAPP → PPi + H+ + Geranyldiphosphate in the cytosol. (2E,6E)-farnesyl diphosphate synthetase (EC 2.5.1.1), encoded by hiz:R2866_0950.
- Isopentenyldiphosphate + Geranyldiphosphate → Farnesyldiphosphate + PPi + H+ in the cytosol. (2E,6E)-farnesyl diphosphate synthase (EC 2.5.1.10), encoded by hiz:R2866_0950.
- 5 Isopentenyldiphosphate + Farnesyldiphosphate → 5 PPi + 5 H+ + Farnesylfarnesylgeraniol in the cytosol. (2E,6E)-Farnesyl-Diphosphate:Isopentenyl-Diphosphate Farnesyltranstransferase (Adding 5 Isopentenyl Units) (EC 2.5.1.90), encoded by hit:NTHI1044.
- NADPH + H+ + 1-Hydroxy-2-methyl-2-butenyl 4-diphosphate → H2O + NADP + Isopentenyldiphosphate in the cytosol. (E)-4-hydroxy-3-methylbut-2-en-1-yl diphosphate reductase (EC 1.17.1.2), encoded by sth:STH1670 or hip:CGSHiEE_06935.
- trans,trans,cis-Geranylgeranyl diphosphate + 7 Isopentenyldiphosphate → 7 PPi + 7 H+ + Bactoprenyl diphosphate in the cytosol. Di-Trans,Poly-Cis-Decaprenyl-Diphosphate:Isopentenyl-Diphosphate (EC 2.5.1.31), encoded by hin:HI0920.
- NADP + 2-C-methyl-D-erythritol4-phosphate ⇌ 1-deoxy-D-xylulose5-phosphate + NADPH + H+ in the cytosol. 1-Deoxy-D-xylulose-5-phosphate isomeroreductase (EC 1.1.1.267), encoded by hiq:CGSHiGG_07530.
- S-Farnesyl protein + H2O ⇌ Peptide + Protein C-terminal S-farnesyl-L-cysteine in the cytosol. CAAX protease (EC 3.4.22.-, 3.4.24.84), encoded by mtun:MTUNDRAET4_2676.
- CMP + 2-C-methyl-D-erythritol2-4-cyclodiphosphate → 2-phospho-4--cytidine5-diphospho-2-C-methyl-D-erythritol in the cytosol. 2-C-methyl-D-erythritol 2,4-cyclodiphosphate synthase (EC 4.6.1.12), encoded by hik:HifGL_000300.
- ATP + 4--cytidine5-diphospho-2-C-methyl-D-erythritol ⇌ ADP + H+ + 2-phospho-4--cytidine5-diphospho-2-C-methyl-D-erythritol in the cytosol. Cdp-Me Kinase (EC 2.7.1.148), encoded by hiw:NTHI477_00477.

Genes: hiq:CGSHiGG_04650, hiq:CGSHiGG_07530, hiz:R2866_0950, sth:STH1670, hip:CGSHiEE_06935, mtun:MTUNDRAET4_2676, hik:HifGL_000300, hin:HI0920, hit:NTHI1044, hiw:NTHI477_00477